Cysteine and methionine metabolism - Erysipelothrix sp. Poltava
KEGG pathway erv00270
Organism: Erysipelothrix sp. Poltava (Prokaryotes > Bacteria > other Bacillota > Erysipelothrix)
Derived from the reference map by orthology, which does not show that the pathway is active here.
Only part of this genome's gene assignments is listed here.
Class: Metabolism > Amino acid metabolism

## Reactions
* L-Cystathionine => L-Homocysteine. L-Cystathionine + H2O <=> L-Homocysteine + Ammonia + Pyruvate (R01286, EC 4.4.1.13). Catalysed by cysteine-S-conjugate beta-lyase: MX850_09830, MX850_10355.
* L-Serine <=> O-Acetyl-L-serine. L-Serine + Acetyl-CoA <=> O-Acetyl-L-serine + CoA (R00586, EC 2.3.1.30). Catalysed by serine O-acetyltransferase: MX850_11740.
* L-Cysteine <=> Pyruvate. L-Cysteine + H2O <=> Hydrogen sulfide + Pyruvate + Ammonia (R00782, EC 4.4.1.13). Catalysed by cysteine-S-conjugate beta-lyase: MX850_09830, MX850_10355.
* Mercaptopyruvate => 3-Mercaptolactate. 3-Mercaptolactate + NAD+ <=> Mercaptopyruvate + NADH + H+ (R03104, EC 1.1.1.27). Catalysed by L-lactate dehydrogenase: MX850_06260.
* L-Cystine => Thiocysteine. L-Cystine + H2O <=> Pyruvate + Ammonia + Thiocysteine (R02408, EC 4.4.1.13). Catalysed by cysteine-S-conjugate beta-lyase: MX850_09830, MX850_10355.
* L-Serine => Dehydroalanine. L-Serine <=> Dehydroalanine + H2O (R00590, EC 4.3.1.17). Catalysed by L-serine dehydratase: sdaAB (MX850_09840).
